A KEGG organism pathway
Organism: Ehrlichia chaffeensis Osceola (Prokaryotes > Bacteria > Alphaproteobacteria > Ehrlichia)
Projected from a reference pathway through KEGG orthologs, so not all of it need apply to this organism.

[Reaction sequence 1]
(1) Phosphatidate => CDP-diacylglycerol. CTP + Phosphatidate <=> Diphosphate + CDP-diacylglycerol (R01799, EC 2.7.7.41). Catalysed by phosphatidate cytidylyltransferase: ECHOSC_0232.
(2) CDP-diacylglycerol => Phosphatidylserine. CDP-diacylglycerol + L-Serine <=> CMP + Phosphatidylserine (R01800, EC 2.7.8.8). Catalysed by CDP-diacylglycerol---serine O-phosphatidyltransferase: pssA (ECHOSC_0700).
(3) Phosphatidylserine => Phosphatidylethanolamine. Phosphatidylserine <=> Phosphatidylethanolamine + CO2 (R02055, EC 4.1.1.65). Catalysed by phosphatidylserine decarboxylase: ECHOSC_0699.

[Further reactions]
  sn-Glycerol 3-phosphate <=> Glycerone phosphate. sn-Glycerol 3-phosphate + NAD+ <=> Glycerone phosphate + NADH + H+ (R00842, EC 1.1.1.94). Catalysed by glycerol-3-phosphate dehydrogenase (NAD(P)+): ECHOSC_0299.
  1-Acyl-sn-glycerol 3-phosphate => Phosphatidate. Phosphatidate + CoA <=> 1-Acyl-sn-glycerol 3-phosphate + Acyl-CoA (R02241, EC 2.3.1.51). Catalysed by 1-acyl-sn-glycerol-3-phosphate acyltransferase: ECHOSC_1003.
  Glycerone phosphate => sn-Glycerol 1-phosphate. sn-Glycerol 1-phosphate + NAD+ <=> Glycerone phosphate + NADH + H+ (R05679, EC 1.1.1.261). Catalysed by glycerol-1-phosphate dehydrogenase [NAD(P)+]: ECHOSC_0094.
  Glycerone phosphate => sn-Glycerol 1-phosphate. sn-Glycerol 1-phosphate + NADP+ <=> Glycerone phosphate + NADPH + H+ (R05680, EC 1.1.1.261). Catalysed by glycerol-1-phosphate dehydrogenase [NAD(P)+]: ECHOSC_0094.
  sn-Glycerol 3-phosphate <=> Glycerone phosphate. sn-Glycerol 3-phosphate + NADP+ <=> Glycerone phosphate + NADPH + H+ (R00844, EC 1.1.1.94). Catalysed by glycerol-3-phosphate dehydrogenase (NAD(P)+): ECHOSC_0299.
  sn-Glycerol 3-phosphate => 1-Acyl-sn-glycerol 3-phosphate. Acyl phosphate + sn-Glycerol 3-phosphate <=> 1-Acyl-sn-glycerol 3-phosphate + Orthophosphate (R12241, EC 2.3.1.275). Catalysed by acyl phosphate:glycerol-3-phosphate acyltransferase: plsY (ECHOSC_0004).
  CDP-diacylglycerol => Phosphatidylglycerophosphate. CDP-diacylglycerol + sn-Glycerol 3-phosphate <=> CMP + Phosphatidylglycerophosphate (R01801, EC 2.7.8.5). Catalysed by CDP-diacylglycerol---glycerol-3-phosphate 3-phosphatidyltransferase: pgsA (ECHOSC_0101).
  Phosphatidylglycerophosphate => Phosphatidylglycerol. Phosphatidylglycerophosphate + H2O <=> Phosphatidylglycerol + Orthophosphate (R02029, EC 3.1.3.27). Catalysed by phosphatidylglycerophosphatase A: ECHOSC_0815.

[Compounds on the reference map, across all species]
Acyl-CoA; L-Serine; Acetaldehyde; sn-Glycerol 3-phosphate; Glycerone phosphate; Choline; Phosphatidylcholine; Ethanolamine; CDP-diacylglycerol; CDP-choline; Phosphatidylglycerol; Ethanolamine phosphate; Phosphatidylethanolamine; Phosphatidate; CDP-glycerol; CDP-ethanolamine; Choline phosphate; sn-Glycerol 1-phosphate; 1,2-Diacyl-sn-glycerol; sn-Glycero-3-phosphocholine; 1-Acyl-sn-glycerol 3-phosphate; 1-Phosphatidyl-D-myo-inositol; N-Methylethanolamine phosphate; sn-Glycero-3-phosphoethanolamine; Phosphatidyl-N-methylethanolamine; Acetylcholine; Phosphatidylserine; Acylglycerone phosphate; 1-Acylglycerophosphoinositol; L-Serine-phosphoethanolamine; Phosphatidylglycerophosphate; 2-Acyl-sn-glycerol 3-phosphate; 1-Acyl-sn-glycero-3-phosphocholine; 2-Acyl-sn-glycero-3-phosphocholine; Phosphatidyl-N-dimethylethanolamine; 1-Acyl-sn-glycero-3-phosphoethanolamine; 3-(O-Geranylgeranyl)-sn-glycerol 1-phosphate; 2,3-Bis-(O-geranylgeranyl)-sn-glycerol 1-phosphate; 2-Acyl-sn-glycero-3-phosphoethanolamine; 2-Acyl-sn-glycero-3-phosphoserine; Aminoacyl-phosphatidylglycerol; Cardiolipin; Triethanolamine; Diethanolamine; Phosphodimethylethanolamine; CDP-2,3-bis-(O-geranylgeranyl)-sn-glycerol; 1-Acyl-sn-glycero-3-phosphoserine; 1-Acyl-sn-glycero-3-phosphoglycerol; Monolysocardiolipin; Diacylglycerylhomoserine; Diacylglyceryl-N,N,N-trimethylhomoserine; 2,3-Bis-(O-geranylgeranyl)-sn-glycero-1-phospho-L-serine; 2,3-Bis-(O-phytanyl)-sn-glycerol 1-phosphate; Heptaprenylglyceryl phosphate; Heptaprenylglycerol; Diacetylheptaprenylglycerol

Name of this pathway: Glycerophospholipid metabolism - Ehrlichia chaffeensis Osceola
KEGG pathway echs00564
Class: Metabolism > Lipid metabolism

[Modules complete in this genome]
  Phosphatidylethanolamine (PE) biosynthesis, PA => PS => PE (M00093)

[Related pathways]
  Glycolysis / Gluconeogenesis; Glycine, serine and threonine metabolism; Glycerolipid metabolism; Inositol phosphate metabolism; Pyruvate metabolism
